Clostridium acetobutylicum ATCC 824 (ModelSEED/ProjectNotebooks): Glyoxylate and dicarboxylate metabolism
Organism: Clostridium acetobutylicum ATCC 824
8 reactions and 8 genes.
The model file names no subsystems; reactions are grouped by the subsystem or pathway that their identifiers have in BiGG, VMH, KEGG or MetaCyc, so a group may be only a fragment of its pathway.

- H2O + Glycolaldehyde + NAD <=> 2 H+ + NADH + Glycolate in the cytosol. glycolaldehyde:NAD+ oxidoreductase (EC 1.2.1.21), encoded by GAP.
- NADP + Glycolate <=> NADPH + Glyoxalate + H+ in the cytosol. Glycolate:NADP+ oxidoreductase (EC 1.1.1.26, 1.1.1.79), encoded by GAP.
- 4-Hydroxy-2-oxoglutarate <=> Glyoxalate + Pyruvate in the cytosol. 4-Hydroxy-2-oxoglutarate glyoxylate-lyase (EC 4.1.3.16, 4.1.3.42), encoded by peg_3104 or peg_563.
- H2O + 2-Phosphoglycolate => Phosphate + H+ + Glycolate in the cytosol. 2-Phosphoglycolate phosphohydrolase (EC 3.1.3.18), encoded by peg_587.
- (R)-3-Hydroxybutanoyl-CoA <=> H2O + Crotonyl-CoA in the cytosol. (3R)-3-Hydroxybutanoyl-CoA hydro-lyase (EC 4.2.1.55), encoded by peg_2847.
- Glycerate + NADP <=> NADPH + H+ + Tartronate semialdehyde in the cytosol. (R)-Glycerate:NADP+ oxidoreductase (EC 1.1.1.60), encoded by peg_3463.
- Glycerate + NAD <=> H+ + NADH + Tartronate semialdehyde in the cytosol. (R)-Glycerate:NAD+ oxidoreductase (EC 1.1.1.60), encoded by peg_3463.
- Tartrate => H2O + Oxaloacetate in the cytosol. (R,R)-Tartrate hydro-lyase (EC 4.2.1.32), encoded by peg_3220 and peg_3219.

Genes: GAP, peg_3104, peg_563, peg_587, peg_2847, peg_3463, peg_3220, peg_3219